A KEGG organism pathway
Organism: Escherichia coli O81 ED1a (commensal) (Prokaryotes > Bacteria > Enterobacteria > Escherichia)
The steps and any description are KEGG's general ones. This genome's genes are matched to them by orthology.

## Reactions
* 3-[(3aS,4S,5R,7aS)-5-Hydroxy-7a-methyl-1-oxooctahydro-1H-inden-4-yl]-3-oxopropanoyl-CoA => Acetyl-CoA + (3aS,4S,5R,7aS)-5-Hydroxy-7a-methyl-1-oxooctahydro-1H-indene-4-carboxyl-CoA. 3-[(3aS,4S,5R,7aS)-5-Hydroxy-7a-methyl-1-oxooctahydro-1H-inden-4-yl]-3-oxopropanoyl-CoA + CoA <=> (3aS,4S,5R,7aS)-5-Hydroxy-7a-methyl-1-oxooctahydro-1H-indene-4-carboxyl-CoA + Acetyl-CoA (R13479, EC 2.3.1.16). Catalysed by acetyl-CoA acyltransferase: yfcY (ECED1_2805), fadA (ECED1_4547).
* 9-Carboxy-6-methyl-3,7-dioxononanoyl-CoA => Acetyl-CoA + 7-Carboxy-4-methyl-5-oxoheptanoyl-CoA. 9-Carboxy-6-methyl-3,7-dioxononanoyl-CoA + CoA <=> 7-Carboxy-4-methyl-5-oxoheptanoyl-CoA + Acetyl-CoA (R13483, EC 2.3.1.16). Catalysed by acetyl-CoA acyltransferase: yfcY, fadA.
* 3,24-Dioxocholest-4-en-26-oyl-CoA => Propanoyl-CoA + 3-Oxochol-4-en-24-oyl-CoA. 3,24-Dioxocholest-4-en-26-oyl-CoA + CoA <=> 3-Oxochol-4-en-24-oyl-CoA + Propanoyl-CoA (R13467, EC 2.3.1.16). Catalysed by acetyl-CoA acyltransferase: yfcY, fadA.
* 3,22-Dioxochol-4-en-24-oyl-CoA => Acetyl-CoA + 3-Oxopregnene-20-carboxyl-CoA. 3,22-Dioxochol-4-en-24-oyl-CoA + CoA <=> 3-Oxopregnene-20-carboxyl-CoA + Acetyl-CoA (R13471, EC 2.3.1.16). Catalysed by acetyl-CoA acyltransferase: yfcY, fadA.

Name of this pathway: Steroid degradation - Escherichia coli O81 ED1a (commensal)
KEGG pathway ecq00984
Class: Metabolism > Xenobiotics biodegradation and metabolism
